One subsystem of Lactobacillus salivarius strain KLF002 (Tjmoutinho/Lactobacillus), a genome-scale metabolic model of Ligilactobacillus salivarius: 16 reactions and 2 genes.
The model file names no subsystems; reactions are grouped by the subsystem or pathway that their identifiers have in BiGG, VMH, KEGG or MetaCyc, so a group may be only a fragment of its pathway.

1. cobyrinate:L-glutamine amido-ligase (ADP-forming), EC 6.3.5.11
   2 H2O + 2 ATP + 2 L-Glutamine + Cobyrinate ⇌ 2 ADP + 2 Phosphate + 2 L-Glutamate + 2 H+ + Cob(II)yrinate diamide  (cytosol)
   Genes: 1624__SBML_DOTVSBML_DOT__peg_._1352

2. L-Glutamate:tRNA(Glu) ligase (AMP-forming), EC 6.1.1.17, 6.1.1.24
   ATP + L-Glutamate + tRNA-Glu → PPi + AMP + H+ + L-Glutamyl-tRNA-Glu  (cytosol)
   Genes: 1624__SBML_DOTVSBML_DOT__peg_._489

3. Fe(II):oxygen oxidoreductase, EC 1.16.3.1
   2 H2O + 4 fe3 → O2 + 4 H+ + 4 Fe2+  (cytosol)

4. S-Adenosyl-L-methionine:uroporphyrin-III C-methyltransferase, EC 4.99.1.4
   Sirohydrochlorin + Fe2+ → 2 H+ + Siroheme  (cytosol)

5. ATP:cobinamide Cobeta-adenosyltransferase, EC 2.5.1.17
   ATP + H+ + Cobinamide → Triphosphate + Adenosyl cobinamide  (cytosol)

6. Adenosyl cobinamide kinase, EC 2.7.1.156
   ATP + Adenosyl cobinamide → ADP + H+ + Adenosyl cobinamide phosphate  (cytosol)

7. Adenosyl cobinamide phosphate guanyltransferase, EC 2.7.7.62
   GTP + Adenosyl cobinamide phosphate → PPi + H+ + Adenosylcobinamide-GDP  (cytosol)

8. Adenosylcobalamin 5'-phosphate synthase, EC 2.7.8.26
   alpha-Ribazole + Adenosylcobinamide-GDP → H+ + GMP + Calomide  (cytosol)

9. Nicotinate-nucleotide:dimethylbenzimidazole phospho-D-ribosyltransferase, EC 2.4.2.21
   Nicotinate ribonucleotide + Dimethylbenzimidazole → H+ + Niacin + alpha-Ribazole 5'-phosphate  (cytosol)

10. alpha-ribazole 5-phosphate phosphatase, EC 3.1.3.73
   H2O + alpha-Ribazole 5'-phosphate → Phosphate + alpha-Ribazole  (cytosol)

11. protoheme ferro-lyase (protoporphyrin-forming), EC 4.99.1.1
   Heme + 2 H+ → Protoporphyrin + Fe2+  (cytosol)

12. Protoporphyrinogen-IX:oxygen oxidoreductase, EC 1.3.3.4
   6 H2O + 2 Protoporphyrin → 3 O2 + 2 ProtoporphyrinogenIX  (cytosol)

13. Coproporphyrinogen:oxygen oxidoreductase(decarboxylating), EC 1.3.3.3
   2 H2O + 2 CO2 + ProtoporphyrinogenIX → O2 + 2 H+ + CoproporphyrinogenIII  (cytosol)

14. Uroporphyrinogen-III carboxy-lyase, EC 4.1.1.37
   4 CO2 + CoproporphyrinogenIII → 4 H+ + UroporphyrinogenIII  (cytosol)

15. S-Adenosyl-L-methionine:uroporphyrin-III C-methyltransferase, EC 2.1.1.107
   2 S-Adenosyl-L-methionine + UroporphyrinogenIII → 2 S-Adenosyl-homocysteine + H+ + Precorrin 2  (cytosol)

16. S-Adenosyl-L-methionine:uroporphyrin-III C-methyltransferase, EC 1.3.1.76
   NAD + Precorrin 2 → NADH + 2 H+ + Sirohydrochlorin  (cytosol)

Genes: 1624__SBML_DOTVSBML_DOT__peg_._489, 1624__SBML_DOTVSBML_DOT__peg_._1352

Subsystem: Porphyrin and chlorophyll metabolism